B_producta (DriesClose/Validation-PaRMMoSaHN): PWY-8279
Organism: an organism or community that the file does not name
86 reactions and 11 genes.

- ATP + CoA + Butyrate => PPi + H+ + AMP + Butyryl-CoA in the cytosol. Butanoate:CoA ligase (AMP-forming) (EC 6.2.1.2, 6.2.1.3), encoded by OCPOBL_06055 or OCPOBL_27065.
- ATP + CoA + Palmitate => PPi + H+ + AMP + Palmitoyl-CoA in the cytosol. Palmitate:CoA ligase (AMP-forming) (EC 6.2.1.2, 6.2.1.3), encoded by OCPOBL_06055 or OCPOBL_27065.
- ATP + CoA + fa1 => PPi + AMP + fa1coa in the cytosol. FACOAL140(ISO) (EC 6.2.1.2, 6.2.1.3), encoded by OCPOBL_06055 or OCPOBL_27065.
- ATP + CoA + fa4 => PPi + AMP + fa4coa in the cytosol. FACOAL150(anteiso) (EC 6.2.1.2, 6.2.1.3), encoded by OCPOBL_06055 or OCPOBL_27065.
- ATP + CoA + fa3 => PPi + AMP + fa3coa in the cytosol. FACOAL150(ISO) (EC 6.2.1.2, 6.2.1.3), encoded by OCPOBL_06055 or OCPOBL_27065.
- ATP + CoA + fa6 => PPi + AMP + fa6coa in the cytosol. FACOAL160(ISO) (EC 6.2.1.2, 6.2.1.3), encoded by OCPOBL_06055 or OCPOBL_27065.
- ATP + CoA + fa12 => PPi + AMP + fa12coa in the cytosol. FACOAL170(anteiso) (EC 6.2.1.2, 6.2.1.3), encoded by OCPOBL_06055 or OCPOBL_27065.
- ATP + CoA + fa11 => PPi + AMP + fa11coa in the cytosol. FACOAL170(ISO) (EC 6.2.1.2, 6.2.1.3), encoded by OCPOBL_06055 or OCPOBL_27065.
- (R)-3-Hydroxybutanoyl-[acyl-carrier protein] => H2O + But-2-enoyl-[acyl-carrier protein] in the cytosol. (3R)-3-Hydroxybutanoyl-[acyl-carrier-protein] hydro-lyase (EC 4.2.1.59, 4.2.1.58, 4.2.1.60, 4.2.1.61), encoded by OCPOBL_03340.
- (R)-3-Hydroxyacyl-[acyl-carrier protein] <=> H2O + But-2-enoyl-[acyl-carrier protein] in the cytosol. 3-hydroxyacyl-[acyl-carrier-protein] dehydratase (n-C4:0) (EC 4.2.1.59, 4.2.1.58, 4.2.1.60, 4.2.1.61), encoded by OCPOBL_03340.
- D-3-Hydroxyhexanoyl-[acp] <=> H2O + (2E)-Hexenoyl-[acp] in the cytosol. (3R)-3-Hydroxybutanoyl-[acyl-carrier-protein] hydro-lyase (EC 2.3.1.86), encoded by OCPOBL_03340 or OCPOBL_15085 or OCPOBL_27065.
- H+ + NADPH + (2E)-Hexenoyl-[acp] => NADP + Hexanoyl-ACP in the cytosol. Hexanoyl-[acyl-carrier protein]:oxoacyl- and enoyl-reducing and thioester-hydrolysing) (EC 2.3.1.86, 2.3.1.85), encoded by OCPOBL_15085 or OCPOBL_27065.
- H+ + Hexanoyl-ACP + Malonyl-acyl-carrierprotein- => CO2 + 3-oxooctanoyl-acp + ACP in the cytosol. hexanoyl-[acyl-carrier protein]:malonyl-[acyl-carrier-protein] C-acyltransferase (decarboxylating) (EC 2.3.1.179, 2.3.1.41), encoded by OCPOBL_03330 or OCPOBL_12785 or OCPOBL_15085 or OCPOBL_27065.
- NADP + (R)-3-Hydroxyoctanoyl-[acyl-carrier protein] <=> H+ + NADPH + 3-oxooctanoyl-acp in the cytosol. (3R)-3-Hydroxyoctanoyl-[acyl-carrier-protein]:NADP+ oxidoreductase (EC 2.3.1.86), encoded by OCPOBL_15085 or OCPOBL_15240 or OCPOBL_21570 or OCPOBL_27065.
- R-3-hydroxypalmitoyl-acyl-carrierprotein- <=> H2O + (2E)-Hexadecenoyl-[acp] in the cytosol. (3R)-3-Hydroxypalmitoyl-[acyl-carrier-protein] hydro-lyase (EC 2.3.1.86), encoded by OCPOBL_03340 or OCPOBL_15085 or OCPOBL_27065.
- H+ + NADPH + (2E)-Hexadecenoyl-[acp] <=> NADP + Palmitoyl-ACP in the cytosol. trans hexadecenoyl-[acp] reductase (NADPH, B-specific) (EC 1.3.1.10, 1.3.1.104, 1.3.1.39), no gene assigned.
- H+ + Malonyl-acyl-carrierprotein- + Palmitoyl-ACP => CO2 + ACP + 3-Oxooctadecanoyl-[acyl-carrier protein] in the cytosol. 3-oxoacyl-[acyl-carrier-protein] synthase (n-C18:0) (EC 2.3.1.179, 2.3.1.41), encoded by OCPOBL_03330.
- H+ + NADPH + 3-Oxooctadecanoyl-[acyl-carrier protein] <=> NADP + R-3-Hydroxyoctadecanoyl-acyl-carrierprotein- in the cytosol. 3-oxoacyl-[acyl-carrier-protein] reductase (n-C18:0) (EC 1.1.1.100), encoded by OCPOBL_15240 or OCPOBL_21570.
- R-3-Hydroxyoctadecanoyl-acyl-carrierprotein- => H2O + trans-octadec-2-enoyl-[acyl-carrier protein] in the cytosol. 3-hydroxyacyl-[acyl-carrier-protein] dehydratase (n-C18:0) (EC 4.2.1.59, 4.2.1.58, 4.2.1.60, 4.2.1.61), encoded by OCPOBL_03340.
- (R)-3-Hydroxyoctanoyl-[acyl-carrier protein] => H2O + (2E)-Octenoyl-[acp] in the cytosol. (3R)-3-Hydroxybutanoyl-[acyl-carrier-protein] hydro-lyase (EC 2.3.1.86), encoded by OCPOBL_03340 or OCPOBL_15085 or OCPOBL_27065.
- H+ + NADPH + (2E)-Octenoyl-[acp] => NADP + Octanoyl-ACP in the cytosol. Octanoyl-[acyl-carrier protein]:malonyl-CoA C-acyltransferase(decarboxylating, oxoacyl- and enoyl-reducing and thioester-hydrolysing) (EC 2.3.1.86, 2.3.1.85), encoded by OCPOBL_15085 or OCPOBL_27065.
- H+ + Octanoyl-ACP + Malonyl-acyl-carrierprotein- => CO2 + 3-oxodecanoyl-acp + ACP in the cytosol. Octanoyl-[acyl-carrier protein]:malonyl-[acyl-carrier-protein] C-acyltransferase (decarboxylating) (EC 2.3.1.179, 2.3.1.41), encoded by OCPOBL_03330 or OCPOBL_12785 or OCPOBL_15085 or OCPOBL_27065.
- H+ + NADPH + 3-oxodecanoyl-acp => NADP + (R)-3-Hydroxydecanoyl-[acyl-carrier protein] in the cytosol. (3R)-3-Hydroxydecanoyl-[acyl-carrier-protein]:NADP+ oxidoreductase (EC 2.3.1.86), encoded by OCPOBL_15085 or OCPOBL_15240 or OCPOBL_21570 or OCPOBL_27065.
- (R)-3-Hydroxydecanoyl-[acyl-carrier protein] <=> H2O + (2E)-Decenoyl-[acp] in the cytosol. (3R)-3-Hydroxybutanoyl-[acyl-carrier-protein] hydro-lyase (EC 2.3.1.86), encoded by OCPOBL_03340 or OCPOBL_15085 or OCPOBL_27065.
- H2O + Octanoyl-ACP => H+ + ACP + octanoate in the cytosol. fatty-acyl-ACP hydrolase (EC 3.1.2.14), no gene assigned.
- ATP + CoA + octanoate => PPi + H+ + AMP + Octanoyl-CoA in the cytosol. octanoyl-CoA ligase (EC 6.2.1.2, 6.2.1.3), encoded by OCPOBL_06055 or OCPOBL_27065.
- HMA <=> H2O + (2E)-Tetradecenoyl-[acp] in the cytosol. (3R)-3-Hydroxypalmitoyl-[acyl-carrier-protein] hydro-lyase (EC 2.3.1.86), encoded by OCPOBL_03340 or OCPOBL_15085 or OCPOBL_27065.
- NADP + R-3-hydroxypalmitoyl-acyl-carrierprotein- <=> H+ + NADPH + 3-oxohexadecanoyl-acp in the cytosol. (3R)-3-Hydroxypalmitoyl-[acyl-carrier-protein]:NADP+ oxidoreductase (EC 2.3.1.86), encoded by OCPOBL_15085 or OCPOBL_15240 or OCPOBL_21570 or OCPOBL_27065.
- NADP + D-3-Hydroxyhexanoyl-[acp] <=> H+ + NADPH + 3-Oxohexanoyl-[acp] in the cytosol. (3R)-3-Hydroxyhexanoyl-[acyl-carrier-protein]:NADP+ oxidoreductase (EC 2.3.1.86), encoded by OCPOBL_15085 or OCPOBL_15240 or OCPOBL_21570 or OCPOBL_27065.
- NADP + (R)-3-Hydroxybutanoyl-[acyl-carrier protein] <=> H+ + NADPH + Acetoacetyl-ACP in the cytosol. (3R)-3-Hydroxybutanoyl-[acyl-carrier protein]:NADP+ oxidoreductase (EC 2.3.1.86), encoded by OCPOBL_15085 or OCPOBL_15240 or OCPOBL_21570 or OCPOBL_27065.
- NADP + D-3-Hydroxydodecanoyl-[acp] <=> H+ + NADPH + 3-oxododecanoyl-acp in the cytosol. (3R)-3-Hydroxydodecanoyl-[acyl-carrier-protein]:NADP+ oxidoreductase (EC 2.3.1.86), encoded by OCPOBL_15085 or OCPOBL_15240 or OCPOBL_21570 or OCPOBL_27065.
- NADP + HMA <=> H+ + NADPH + 3-oxotetradecanoyl-acp in the cytosol. (3R)-3-Hydroxytetradecanoyl-[acyl-carrier-protein]:NADP+ oxidoreductase (EC 2.3.1.86), encoded by OCPOBL_15085 or OCPOBL_15240 or OCPOBL_21570 or OCPOBL_27065.
- H+ + Myristoyl-ACP + Malonyl-acyl-carrierprotein- => CO2 + 3-oxohexadecanoyl-acp + ACP in the cytosol. Tetradecanoyl-[acyl-carrier protein]:malonyl-[acyl-carrier-protein] C-acyltransferase (decarboxylating) (EC 2.3.1.179, 2.3.1.41), encoded by OCPOBL_03330 or OCPOBL_12785 or OCPOBL_15085 or OCPOBL_27065.
- H+ + Butyryl-ACP + Malonyl-acyl-carrierprotein- => CO2 + 3-Oxohexanoyl-[acp] + ACP in the cytosol. butyryl-[acyl-carrier protein]:malonyl-[acyl-carrier-protein] C-acyltransferase (decarboxylating) (EC 2.3.1.179, 2.3.1.41), encoded by OCPOBL_03330 or OCPOBL_12785 or OCPOBL_15085 or OCPOBL_27065.
- H+ + Malonyl-acyl-carrierprotein- + Acetyl-ACP => CO2 + Acetoacetyl-ACP + ACP in the cytosol. Acyl-[acyl-carrier-protein]:malonyl-[acyl-carrier-protein] C-acyltransferase (decarboxylating) (EC 2.3.1.179, 2.3.1.41), encoded by OCPOBL_03330 or OCPOBL_12785 or OCPOBL_15085 or OCPOBL_27065.
- H+ + Decanoyl-ACP + Malonyl-acyl-carrierprotein- => CO2 + 3-oxododecanoyl-acp + ACP in the cytosol. Decanoyl-[acyl-carrier protein]:malonyl-[acyl-carrier-protein] C-acyltransferase (decarboxylating) (EC 2.3.1.179, 2.3.1.41), encoded by OCPOBL_03330 or OCPOBL_12785 or OCPOBL_15085 or OCPOBL_27065.
- H+ + NADPH + (2E)-Dodecenoyl-[acp] => NADP + Dodecanoyl-ACP in the cytosol. Dodecanoyl-[acyl-carrier protein]: malonyl-CoA C-acyltransferase(decarboxylating, oxoacyl- and enoyl-reducing and thioester-hydrolysing) (EC 2.3.1.86, 2.3.1.85), encoded by OCPOBL_15085 or OCPOBL_27065.
- H+ + Dodecanoyl-ACP + Malonyl-acyl-carrierprotein- => CO2 + 3-oxotetradecanoyl-acp + ACP in the cytosol. dodecanoyl-[acyl-carrier-protein]:malonyl-[acyl-carrier-protein] C-acyltransferase (decarboxylating) (EC 2.3.1.179, 2.3.1.41), encoded by OCPOBL_03330 or OCPOBL_12785 or OCPOBL_15085 or OCPOBL_27065.
- H2O + Dodecanoyl-ACP => H+ + ACP + ddca in the cytosol. Dodecanoyl-[acyl-carrier-protein] hydrolase (EC 3.1.2.21), encoded by OCPOBL_13920 or OCPOBL_17075 or OCPOBL_28505.
- ATP + CoA + ddca => PPi + H+ + AMP + Lauroyl-CoA in the cytosol. acyl-coenzyme A ligase (EC 6.2.1.2, 6.2.1.3), encoded by OCPOBL_06055 or OCPOBL_27065.
- H+ + NADPH + trans-2,3-Dehydroacyl-[acyl-carrier protein] => NADP + Acyl-[acyl-carrier protein] in the cytosol. Acyl-[acyl-carrier protein]:NADP+ oxidoreductase (A-specific) (EC 1.3.1.10, 1.3.1.104, 1.3.1.39), no gene assigned.
- R-3-hydroxypalmitoyl-acyl-carrierprotein- <=> H2O + 2-Hexadecenoyl-[acyl-carrier protein] in the cytosol. (3R)-3-Hydroxypalmitoyl-[acyl-carrier protein] hydro-lyase (EC 4.2.1.59, 4.2.1.58, 4.2.1.60, 4.2.1.61), encoded by OCPOBL_03340.
- H+ + Malonyl-acyl-carrierprotein- + cis-dec-3-enoyl-[acyl-carrier protein] => CO2 + ACP + 3-oxo-cis-dodec-5-enoyl-[acyl-carrier protein] in the cytosol. 3-oxoacyl-[acyl-carrier-protein] synthase (n-C12:1) (EC 2.3.1.179, 2.3.1.41), encoded by OCPOBL_03330.
- H+ + NADPH + 3-oxo-cis-dodec-5-enoyl-[acyl-carrier protein] <=> NADP + (R)-3-hydroxy-cis-dodec-5-enoyl-[acyl-carrier protein] in the cytosol. 3-oxoacyl-[acyl-carrier-protein] reductase (n-C12:1) (EC 1.1.1.100), encoded by OCPOBL_15240 or OCPOBL_21570.
- (R)-3-hydroxy-cis-dodec-5-enoyl-[acyl-carrier protein] => H2O + trans-3-cis-5-dodecenoyl-[acyl-carrier protein] in the cytosol. 3-hydroxyacyl-[acyl-carrier-protein] dehydratase (n-C12:1) (EC 4.2.1.59, 4.2.1.58, 4.2.1.60, 4.2.1.61), encoded by OCPOBL_03340.
- H+ + Malonyl-acyl-carrierprotein- + cis-dodec-5-enoyl-[acyl-carrier protein] => CO2 + ACP + 3-oxo-cis-myristol-7-eoyl-[acyl-carrier protein] in the cytosol. 3-oxoacyl-[acyl-carrier-protein] synthase (n-C14:1) (EC 2.3.1.179, 2.3.1.41), encoded by OCPOBL_03330.
- H+ + NADPH + 3-oxo-cis-myristol-7-eoyl-[acyl-carrier protein] <=> NADP + (R)-3-hydroxy-cis-myristol-7-eoyl-[acyl-carrier protein] in the cytosol. 3-oxoacyl-[acyl-carrier-protein] reductase (n-C14:1) (EC 1.1.1.100), encoded by OCPOBL_15240 or OCPOBL_21570.
- (R)-3-hydroxy-cis-myristol-7-eoyl-[acyl-carrier protein] => H2O + trans-3-cis-7-myristoleoyl-[acyl-carrier protein] in the cytosol. 3-hydroxyacyl-[acyl-carrier-protein] dehydratase (n-C14:1) (EC 4.2.1.59, 4.2.1.58, 4.2.1.60, 4.2.1.61), encoded by OCPOBL_03340.
- H+ + Malonyl-acyl-carrierprotein- + Tetradecenoyl-ACP => CO2 + ACP + 3-oxo-cis-palm-9-eoyl-[acyl-carrier protein] in the cytosol. 3-oxoacyl-[acyl-carrier-protein] synthase (n-C16:1) (EC 2.3.1.179, 2.3.1.41), encoded by OCPOBL_03330.
- H+ + NADPH + 3-oxo-cis-palm-9-eoyl-[acyl-carrier protein] <=> NADP + (R)-3-hydroxy-cis-palm-9-eoyl-[acyl-carrier protein] in the cytosol. 3-oxoacyl-[acyl-carrier-protein] reductase (n-C16:1) (EC 1.1.1.100), encoded by OCPOBL_15240 or OCPOBL_21570.
- (R)-3-hydroxy-cis-palm-9-eoyl-[acyl-carrier protein] => H2O + trans-3-cis-9-palmitoleoyl-[acyl-carrier protein] in the cytosol. 3-hydroxyacyl-[acyl-carrier-protein] dehydratase (n-C16:1) (EC 4.2.1.59, 4.2.1.58, 4.2.1.60, 4.2.1.61), encoded by OCPOBL_03340.
- H+ + Malonyl-acyl-carrierprotein- + Hexadecenoyl-ACP => CO2 + ACP + 3-oxo-cis-vacc-11-enoyl-[acyl-carrier protein] in the cytosol. 3-oxoacyl-[acyl-carrier-protein] synthase (n-C18:1) (EC 2.3.1.179, 2.3.1.41), encoded by OCPOBL_03330.
- H+ + NADPH + 3-oxo-cis-vacc-11-enoyl-[acyl-carrier protein] <=> NADP + (R)-3-hydroxy-cis-vacc-11-enoyl-[acyl-carrier protein] in the cytosol. 3-oxoacyl-[acyl-carrier-protein] reductase (n-C18:1) (EC 1.1.1.100), encoded by OCPOBL_15240 or OCPOBL_21570.
- (R)-3-hydroxy-cis-vacc-11-enoyl-[acyl-carrier protein] => H2O + trans-3-cis-11-vacceoyl-[acyl-carrier protein] in the cytosol. 3-hydroxyacyl-[acyl-carrier-protein] dehydratase (n-C18:1) (EC 4.2.1.59, 4.2.1.58, 4.2.1.60, 4.2.1.61), encoded by OCPOBL_03340.
- H2O + Decanoyl-ACP => H+ + ACP + Decanoate in the cytosol. fatty-acyl-ACP hydrolase (EC 3.1.2.14), no gene assigned.
- ATP + CoA + Decanoate => PPi + H+ + AMP + Decanoyl-CoA in the cytosol. fatty-acid--CoA ligase (decanoate), peroxisomal (EC 6.2.1.2, 6.2.1.3), encoded by OCPOBL_06055 or OCPOBL_27065.
- H2O + Myristoyl-ACP => H+ + ACP + Myristic acid in the cytosol. fatty-acyl-ACP hydrolase (EC 3.1.2.14), no gene assigned.
- ATP + CoA + Myristic acid => PPi + H+ + AMP + Myristoyl-CoA in the cytosol. acyl-coenzyme A ligase (EC 6.2.1.2, 6.2.1.3), encoded by OCPOBL_06055 or OCPOBL_27065.
- ATP [cytosol] + CoA [cytosol] + H+ [extracellular space] + Decanoate [extracellular space] => PPi [cytosol] + 2 H+ [cytosol] + AMP [cytosol] + Decanoyl-CoA [cytosol]. fatty-acid-CoA ligase (decanoate transport via vectoral Co-A coupling) (EC 6.2.1.2, 6.2.1.3), encoded by OCPOBL_06055 or OCPOBL_27065.
- ATP [cytosol] + CoA [cytosol] + H+ [extracellular space] + ddca [extracellular space] => PPi [cytosol] + 2 H+ [cytosol] + AMP [cytosol] + Lauroyl-CoA [cytosol]. fatty-acid-CoA ligase (dodecanoate transport via vectoral Co-A coupling) (EC 6.2.1.2, 6.2.1.3), encoded by OCPOBL_06055 or OCPOBL_27065.
- ATP [cytosol] + CoA [cytosol] + H+ [extracellular space] + Myristic acid [extracellular space] => PPi [cytosol] + 2 H+ [cytosol] + AMP [cytosol] + Myristoyl-CoA [cytosol]. fatty-acid-CoA ligase (tetradecanoate transport via vectoral Co-A coupling) (EC 6.2.1.2, 6.2.1.3), encoded by OCPOBL_06055 or OCPOBL_27065.
- ATP [cytosol] + CoA [cytosol] + H+ [extracellular space] + tetradecenoate [extracellular space] => PPi [cytosol] + H+ [cytosol] + AMP [cytosol] + Tetradecenoyl-CoA [cytosol]. fatty-acid-CoA ligase (tetradecenoate transport via vectoral Co-A coupling) (EC 6.2.1.2, 6.2.1.3), encoded by OCPOBL_06055 or OCPOBL_27065.
- ATP [cytosol] + CoA [cytosol] + H+ [extracellular space] + Palmitate [extracellular space] => PPi [cytosol] + 2 H+ [cytosol] + AMP [cytosol] + Palmitoyl-CoA [cytosol]. fatty-acid-CoA ligase (hexadecanoate transport via vectoral Co-A coupling) (EC 6.2.1.2, 6.2.1.3), encoded by OCPOBL_06055 or OCPOBL_27065.
- ATP [cytosol] + CoA [cytosol] + H+ [extracellular space] + hexadecenoate [extracellular space] => PPi [cytosol] + H+ [cytosol] + AMP [cytosol] + Hexadecenoyl-CoA [cytosol]. fatty-acid-CoA ligase (hexadecenoate transport via vectoral Co-A coupling) (EC 6.2.1.2, 6.2.1.3), encoded by OCPOBL_06055 or OCPOBL_27065.
- ATP [cytosol] + CoA [cytosol] + H+ [extracellular space] + ocdca [extracellular space] => PPi [cytosol] + 2 H+ [cytosol] + AMP [cytosol] + strcoa [cytosol]. fatty-acid-CoA ligase (octadecanoate transport via vectoral Co-A coupling) (EC 6.2.1.2, 6.2.1.3), encoded by OCPOBL_06055 or OCPOBL_27065.
- ATP [cytosol] + CoA [cytosol] + H+ [extracellular space] + octadecenoate [extracellular space] => PPi [cytosol] + H+ [cytosol] + AMP [cytosol] + Octadecenoyl-CoA [cytosol]. fatty-acid-CoA ligase (octadecenoate transport via vectoral Co-A coupling) (EC 6.2.1.2, 6.2.1.3), encoded by OCPOBL_06055 or OCPOBL_27065.
- ATP [cytosol] + CoA [cytosol] + H+ [extracellular space] + Hexanoate [extracellular space] => PPi [cytosol] + 2 H+ [cytosol] + AMP [cytosol] + Hexanoyl-CoA [cytosol]. fatty-acid-CoA ligase (hexanoate transport via vectoral Co-A coupling) (EC 6.2.1.2, 6.2.1.3), encoded by OCPOBL_06055 or OCPOBL_27065.
- ATP [cytosol] + CoA [cytosol] + H+ [extracellular space] + octanoate [extracellular space] => PPi [cytosol] + 2 H+ [cytosol] + AMP [cytosol] + Octanoyl-CoA [cytosol]. fatty-acid-CoA ligase (octanoate transport via vectoral Co-A coupling) (EC 6.2.1.2, 6.2.1.3), encoded by OCPOBL_06055 or OCPOBL_27065.
- ATP + CoA + octadecynoate => PPi + AMP + Octadecynoyl-CoA in the cytosol. fatty-acid--CoA ligase (octadecynoate) (EC 6.2.1.2, 6.2.1.3), encoded by OCPOBL_06055 or OCPOBL_27065.
- H2O + Octadecanoyl-ACP => H+ + ACP + ocdca in the cytosol. fatty-acyl-ACP hydrolase (EC 3.1.2.14), no gene assigned.
- ATP + CoA + ocdca => PPi + H+ + AMP + strcoa in the cytosol. acyl-coenzyme A ligase (EC 6.2.1.2, 6.2.1.3), encoded by OCPOBL_06055 or OCPOBL_27065.
- ATP + CoA + Fatty acid (Iso-C16:1) <=> PPi + H+ + AMP + Iso-C16:1 CoA in the cytosol. fatty-acid--CoA ligase (Iso-C16:1) (EC 6.2.1.2, 6.2.1.3), encoded by OCPOBL_06055 or OCPOBL_27065.
- ATP + CoA + Fatty acid (Anteiso-C17:1) <=> PPi + H+ + AMP + Anteiso-C17:1 CoA in the cytosol. fatty-acid--CoA ligase (anteiso-C17:1) (EC 6.2.1.2, 6.2.1.3), encoded by OCPOBL_06055 or OCPOBL_27065.
- ATP + CoA + Fatty acid (Iso-C17:1) <=> PPi + H+ + AMP + Iso-C17:1 CoA in the cytosol. fatty-acid--CoA ligase (Iso-C17:1) (EC 6.2.1.2, 6.2.1.3), encoded by OCPOBL_06055 or OCPOBL_27065.
- ATP + CoA + fa1 => PPi + AMP + Iso-C14:0 CoA in the cytosol. fatty-acid--CoA ligase (Iso-C14:0) (EC 6.2.1.2, 6.2.1.3), encoded by OCPOBL_06055 or OCPOBL_27065.
- ATP + CoA + fa4 => PPi + AMP + Anteiso-C15:0 CoA in the cytosol. fatty-acid--CoA ligase (anteiso-C15:0) (EC 6.2.1.2, 6.2.1.3), encoded by OCPOBL_06055 or OCPOBL_27065.
- ATP + CoA + fa3 => PPi + AMP + Iso-C15:0 CoA in the cytosol. fatty-acid--CoA ligase (Iso-C15:0) (EC 6.2.1.2, 6.2.1.3), encoded by OCPOBL_06055 or OCPOBL_27065.
- ATP + CoA + fa6 => PPi + AMP + Iso-C16:0 CoA in the cytosol. fatty-acid--CoA ligase (Iso-C16:0) (EC 6.2.1.2, 6.2.1.3), encoded by OCPOBL_06055 or OCPOBL_27065.
- ATP + CoA + fa11 => PPi + AMP + Iso-C17:0 CoA in the cytosol. fatty-acid--CoA ligase (Iso-C17:0) (EC 6.2.1.2, 6.2.1.3), encoded by OCPOBL_06055 or OCPOBL_27065.
- ATP + CoA + Oleate => PPi + H+ + AMP + cis-octadec-9-enoyl-coa in the cytosol. acyl coa transferase (c18:1(c9)) (EC 6.2.1.2, 6.2.1.3), encoded by OCPOBL_06055 or OCPOBL_27065.
- 12 H+ + 8 NADPH + 4 Malonyl-acyl-carrierprotein- + Iso-C6:0 ACP => 4 H2O + 4 CO2 + 8 NADP + 4 ACP + Iso-C14:0 ACP in the cytosol. b-ketoacyl synthetase (Iso-C14:0) (EC 2.3.1.179, 2.3.1.41), encoded by OCPOBL_03330.
- 12 H+ + 8 NADPH + 4 Malonyl-acyl-carrierprotein- + Iso-C7:0 ACP => 4 H2O + 4 CO2 + 8 NADP + 4 ACP + iso-C15:0 ACP in the cytosol. b-ketoacyl synthetase (Iso-C15:0) (EC 2.3.1.179, 2.3.1.41), encoded by OCPOBL_03330.
- 15 H+ + 10 NADPH + 5 Malonyl-acyl-carrierprotein- + Fatty Acid (n-C5:0 ACP) => 5 H2O + 5 CO2 + 10 NADP + 5 ACP + pentadecanoyl-ACP (n-C15:0ACP) in the cytosol. b-ketoacyl synthetase (C15:0) (EC 2.3.1.179, 2.3.1.41), encoded by OCPOBL_03330.
- 15 H+ + 10 NADPH + 5 Malonyl-acyl-carrierprotein- + Iso-C6:0 ACP => 5 H2O + 5 CO2 + 10 NADP + 5 ACP + Iso-C16:0 ACP in the cytosol. b-ketoacyl synthetase (Iso-C16:0) (EC 2.3.1.179, 2.3.1.41), encoded by OCPOBL_03330.
- 18 H+ + 12 NADPH + 6 Malonyl-acyl-carrierprotein- + Fatty Acid (n-C5:0 ACP) => 6 H2O + 6 CO2 + 12 NADP + 6 ACP + heptadecanoyl-ACP (n-C17:0ACP) in the cytosol. b-ketoacyl synthetase (C17:0) (EC 2.3.1.179, 2.3.1.41), encoded by OCPOBL_03330.
- H2O + Stearoyl-[acyl-carrier protein] => H+ + ACP + ocdca in the cytosol. RXN-9548 (EC 3.1.2.14), no gene assigned.

Genes: OCPOBL_06055, OCPOBL_27065, OCPOBL_03340, OCPOBL_15085, OCPOBL_15240, OCPOBL_21570, OCPOBL_03330, OCPOBL_12785, OCPOBL_13920, OCPOBL_17075, OCPOBL_28505